One subsystem of Path2Models BMID000000142215, a genome-scale metabolic model of Listeria monocytogenes L312: 29 reactions and 21 genes.
The model assigns no subsystems; reactions are grouped by the KEGG pathway of their KEGG reaction, so a group may be only a fragment of its pathway. Arrows are two-way because the pipeline did not curate directions.

1. L-serine hydro-lyase [adding 1-C-(indol-3-yl)glycerol 3-phosphate; L-tryptophan and glyceraldehyde-3-phosphate-forming], EC 4.2.1.20
   H2O + D-glyceraldehyde 3-phosphate + L-tryptophan zwitterion ⇌ L-serine + (1S,2R)-1-C-(indol-3-yl)glycerol 3-phosphate(2-)  (intracellular)
   Genes: LMOL312_1629 or LMOL312_1630

2. (1S,2R)-1-C-(indol-3-yl)glycerol 3-phosphate D-glyceraldehyde-3-phosphate-lyase, EC 4.1.2.8, 4.2.1.20
   indole + D-glyceraldehyde 3-phosphate ⇌ (1S,2R)-1-C-(indol-3-yl)glycerol 3-phosphate(2-)  (intracellular)
   Genes: LMOL312_1629

3. 1-(2-Carboxyphenylamino)-1-deoxy-D-ribulose-5-phosphate carboxy-lyase(cyclizing), EC 4.1.1.48
   H(+) + 1-(2-carboxylatophenylamino)-1-deoxy-D-ribulose 5-phosphate(3-) ⇌ CO(2) + H2O + (1S,2R)-1-C-(indol-3-yl)glycerol 3-phosphate(2-)  (intracellular)
   Genes: LMOL312_1632

4. prephenate hydro-lyase (decarboxylating; phenylpyruvate-forming), EC 1.3.1.12, 4.2.1.51, 4.2.1.91
   H(+) + prephenate ⇌ CO(2) + H2O + keto-phenylpyruvate  (intracellular)
   Genes: LMOL312_1534

5. L-arogenate hydro-lyase (decarboxylating; L-phenylalanine-forming), EC 4.2.1.51, 4.2.1.91
   H(+) + L-arogenate(1-) ⇌ CO(2) + H2O + L-phenylalanine  (intracellular)
   Genes: LMOL312_1534

6. Prephenate:NAD+ oxidoreductase(decarboxylating), EC 1.3.1.12, 1.3.1.43, 1.3.1.52
   prephenate + NAD(+) ⇌ NADH(2-) + CO(2) + 3-(4-hydroxyphenyl)pyruvate  (intracellular)
   Genes: LMOL312_1934

7. L-tyrosine:2-oxoglutarate aminotransferase, EC 2.6.1.1, 2.6.1.5, 2.6.1.57, 2.6.1.9
   2-oxoglutarate + L-tyrosine zwitterion ⇌ 3-(4-hydroxyphenyl)pyruvate + L-glutamate  (intracellular)
   Genes: LMOL312_1907 or LMOL312_1935

8. Prephenate:NADP+ oxidoreductase(decarboxylating), EC 1.3.1.13, 1.3.1.43
   CO(2) + 3-(4-hydroxyphenyl)pyruvate + NADPH ⇌ NADP(+) + prephenate  (intracellular)
   Genes: LMOL312_1934

9. Shikimate:NADP+ 3-oxidoreductase, EC 1.1.1.25, 1.1.1.282
   H(+) + NADPH + 3-Dehydroshikimate ⇌ NADP(+) + shikimate  (intracellular)
   Genes: LMOL312_0495 or LMOL312_1488 or LMOL312_2255

10. ATP:shikimate 3-phosphotransferase, EC 2.7.1.71
   H(+) + 3-phosphoshikimate + ADP ⇌ ATP + shikimate  (intracellular)
   Genes: LMOL312_1756

11. Shikimate:pyrroloquinoline-quinone 3-oxidoreductase, EC 1.1.5.8, 1.1.99.25
   3-Dehydroshikimate + pyrroloquinoline quinol(3-) ⇌ pyrroloquinoline quinone + shikimate  (intracellular)
   Genes: LMOL312_0495 or LMOL312_1488 or LMOL312_2255

12. shikimate:NAD+ 3-oxidoreductase, EC 1.1.1.-, 1.1.1.25, 1.1.1.282
   H(+) + NADH(2-) + 3-Dehydroshikimate ⇌ shikimate + NAD(+)  (intracellular)
   Genes: LMOL312_0495 or LMOL312_1488 or LMOL312_2255

13. L-phenylalanine:NAD+ oxidoreductase (deaminating), EC 1.4.1.20, 1.4.1.9
   H2O + NAD(+) + L-phenylalanine ⇌ H(+) + NADH(2-) + NH4(+) + keto-phenylpyruvate  (intracellular)
   Genes: LMOL312_1907 or LMOL312_1935

14. chorismate pyruvate-lyase (amino-accepting; anthranilate-forming), EC 4.1.3.27
   H(+) + anthranilate + H2O + pyruvate ⇌ NH4(+) + chorismate(2-)  (intracellular)
   Genes: LMOL312_1634 or LMOL312_1635

15. 5-O-(1-Carboxyvinyl)-3-phosphoshikimate phosphate-lyase (chorismate-forming), EC 4.2.3.5
   chorismate(2-) + phosphate ⇌ 5-O-(1-carboxylatovinyl)-3-phosphonatoshikimate  (intracellular)
   Genes: LMOL312_1938

16. Phosphoenolpyruvate:3-phosphoshikimate 5-O-(1-carboxyvinyl)-transferase, EC 2.5.1.19
   3-phosphoshikimate + phosphoenolpyruvate ⇌ 5-O-(1-carboxylatovinyl)-3-phosphonatoshikimate + phosphate  (intracellular)
   Genes: LMOL312_1933

17. Chorismate pyruvate-lyase (amino-accepting), EC 4.1.3.27
   H(+) + anthranilate + pyruvate + L-glutamate ⇌ chorismate(2-) + L-glutamine zwitterion  (intracellular)
   Genes: LMOL312_1634 or LMOL312_1635

18. Chorismate pyruvatemutase, EC 5.4.99.5
   chorismate(2-) ⇌ prephenate  (intracellular)
   Genes: LMOL312_1601 or LMOL312_1936

19. L-Phenylalanine:oxygen oxidoreductase (deaminating), EC 1.4.3.2
   H2O + dioxygen + L-phenylalanine ⇌ NH4(+) + keto-phenylpyruvate + hydrogen peroxide  (intracellular)
   Genes: LMOL312_1907 or LMOL312_1935

20. L-Tyrosine:oxygen oxidoreductase (deaminating), EC 1.4.3.2
   H(+) + H2O + dioxygen + L-tyrosine zwitterion ⇌ H(+) + NH4(+) + 3-(4-hydroxyphenyl)pyruvate + hydrogen peroxide  (intracellular)
   Genes: LMOL312_1907 or LMOL312_1935

21. L-tyrosine:pyruvate aminotransferase, EC 2.6.1.58
   pyruvate + L-tyrosine zwitterion ⇌ 3-(4-hydroxyphenyl)pyruvate + L-alanine zwitterion  (intracellular)
   Genes: LMOL312_1907 or LMOL312_1935

22. L-phenylalanine:pyruvate aminotransferase, EC 2.6.1.58
   pyruvate + L-phenylalanine ⇌ keto-phenylpyruvate + L-alanine zwitterion  (intracellular)
   Genes: LMOL312_1907 or LMOL312_1935

23. L-Phenylalanine:2-oxoglutarate aminotransferase, EC 2.6.1.1, 2.6.1.24, 2.6.1.42, 2.6.1.5, 2.6.1.57, 2.6.1.58, 2.6.1.60, 2.6.1.7, 2.6.1.9
   2-oxoglutarate + L-phenylalanine ⇌ keto-phenylpyruvate + L-glutamate  (intracellular)
   Genes: LMOL312_1935 or LMOL312_1907

24. L-serine hydro-lyase (adding indole; L-tryptophan-forming), EC 4.2.1.122, 4.2.1.20
   H2O + L-tryptophan zwitterion ⇌ indole + L-serine  (intracellular)
   Genes: LMOL312_1630 or LMOL312_1629

25. Phosphoenolpyruvate:D-erythrose-4-phosphate C-(1-carboxyvinyl)transferase (phosphate hydrolysing, 2-carboxy-2-oxoethyl-forming), EC 2.5.1.54, 4.1.2.15
   H2O + D-erythrose 4-phosphate(2-) + phosphoenolpyruvate ⇌ 7-phospho-2-dehydro-3-deoxy-D-arabino-heptonate + phosphate  (intracellular)
   Genes: LMOL312_1601

26. 2-Dehydro-3-deoxy-D-arabino-heptonate 7-phosphate phosphate-lyase (cyclyzing), EC 4.2.3.4, 4.6.1.3
   (-)-3-dehydroquinate + phosphate ⇌ 7-phospho-2-dehydro-3-deoxy-D-arabino-heptonate  (intracellular)
   Genes: LMOL312_1937

27. N-(5-Phospho-D-ribosyl)anthranilate:pyrophosphate phosphoribosyl-transferase, EC 2.4.2.18
   anthranilate + 5-phosphoribosyl diphosphate ⇌ diphosphate(3-) + N-(5-phosphonato-beta-D-ribosyl)anthranilate  (intracellular)
   Genes: LMOL312_1633

28. N-(5-Phospho-beta-D-ribosyl)anthranilate ketol-isomerase, EC 5.3.1.24
   N-(5-phosphonato-beta-D-ribosyl)anthranilate ⇌ 1-(2-carboxylatophenylamino)-1-deoxy-D-ribulose 5-phosphate(3-)  (intracellular)
   Genes: LMOL312_1631

29. 3-Dehydroquinate hydro-lyase, EC 4.2.1.10
   H2O + 3-Dehydroshikimate ⇌ (-)-3-dehydroquinate  (intracellular)
   Genes: LMOL312_0496

Genes: LMOL312_1629, LMOL312_1630, LMOL312_1907, LMOL312_1935, LMOL312_1601, LMOL312_1938, LMOL312_1632, LMOL312_1631, LMOL312_1633, LMOL312_1634, LMOL312_1635, LMOL312_1936, LMOL312_1534, LMOL312_1934, LMOL312_1933, LMOL312_1756, LMOL312_0495, LMOL312_1488, LMOL312_2255, LMOL312_0496, LMOL312_1937

Subsystem: Phenylalanine, tyrosine and tryptophan biosynthesis